L-tyrosine degradation IV (to 4-methylphenol) in an organism or community that the file does not name
Subsystem of GCF_000203855.3_ASM20385v3_genomic (zimmmermann-kogadeeva-group/GEMsembler), a genome-scale metabolic model of an organism or community that the file does not name. It holds 3 reactions and 4 genes.

reaction | equation | compartment | EC | gene rule | PMID
L-Tryptophan:2-oxoglutarate aminotransferase | 2-Oxoglutarate + L-Tryptophan <=> L-Glutamate + Indolepyruvate | cytosol | 2.6.1.1, 2.6.1.57, 2.6.1.27 | NC_004567.2_1578273_1579436 or NC_004567.2_2383641_2384723 or NC_004567.2_1165573_1164500 | -
5-Hydroxy-L-tryptophan:2-oxoglutarate aminotransferase | 2-Oxoglutarate + 5-Hydroxy-L-tryptophan <=> L-Glutamate + 5-Hydroxyindolepyruvate | cytosol | 2.6.1.1, 2.6.1.57, 2.6.1.27 | NC_004567.2_1578273_1579436 or NC_004567.2_2383641_2384723 or NC_004567.2_1165573_1164500 | -
4-hydroxyphenylacetate carboxy-lyase | H+ + 4-Hydroxyphenylacetate => CO2 + p-Cresol | cytosol | 4.1.1.83 | NC_004567.2_2315932_2318301 | -